D-Glutamine and D-glutamate metabolism in Zymomonas mobilis
Subsystem of Zymomonas_mobilis_subsp__mobilis_ATCC_10988_SEED_model (sandialabs/RetSynth), a genome-scale metabolic model of Zymomonas mobilis. It holds 3 reactions and 3 genes.
The model file names no subsystems; reactions are grouped by the subsystem or pathway that their identifiers have in BiGG, VMH, KEGG or MetaCyc, so a group may be only a fragment of its pathway.

1. L-Glutamate racemase, EC 5.1.1.3
   L-Glutamate <-> D-Glutamate  (cytosol_0)
   Genes: kb|g.2283.peg.869

2. UDP-N-acetylmuramoyl-L-alanine:D-glutamate ligase(ADP-forming), EC 6.3.2.9
   UDP-N-acetylmuramoyl-L-alanine + D-Glutamate + ATP -> H+ + Phosphate + UDP-N-acetylmuramoyl-L-alanyl-D-glutamate + ADP  (cytosol_0)
   Genes: kb|g.2283.peg.417

3. UDP-N-acetylmuramate:L-alanine ligase (ADP-forming), EC 6.3.2.8
   UDP-MurNAc + ATP + L-Alanine -> UDP-N-acetylmuramoyl-L-alanine + H+ + Phosphate + ADP  (cytosol_0)
   Genes: kb|g.2283.peg.946